One subsystem of all_models_refined (auz107/DS_Lab), a genome-scale metabolic model of Escherichia coli: 6 reactions and 8 genes.

reaction | equation | compartment | EC | gene rule | PMID
Glycolaldehyde dehydrogenase | Glycolaldehyde + H2O + NAD+ -> Glycolate + 2 H+ + NADH | cytosol | 1.2.1.21 | aldA | -
formyltetrahydrofolate deformylase | 10-Formyltetrahydrofolate + H2O -> Formate + H+ + 5,6,7,8-Tetrahydrofolate | cytosol | 3.5.1.10 | purU | -
Glycine Cleavage System | Glycine + NAD+ + 5,6,7,8-Tetrahydrofolate -> CO2 + 5,10-Methylenetetrahydrofolate + NADH + Ammonium | cytosol | 1.4.4.2, 1.8.1.4, 2.1.2.10 | (lpd) and (gcvP) and (gcvT) and (gcvH) | -
methylenetetrahydrofolate dehydrogenase (NADP) | 5,10-Methylenetetrahydrofolate + NADP+ <-> 5,10-Methenyltetrahydrofolate + NADPH | cytosol | 1.5.1.5 | folD | -
methenyltetrahydrofolate cyclohydrolase | H2O + 5,10-Methenyltetrahydrofolate <-> 10-Formyltetrahydrofolate + H+ | cytosol | 1.5.1.15, 3.5.4.9 | folD | -
_5,10-methylenetetrahydrofolate reductase (NADH) | 2 H+ + 5,10-Methylenetetrahydrofolate + NADH -> 5-Methyltetrahydrofolate + NAD+ | cytosol | 1.5.1.20 | metF | -

Genes: purU, aldA, lpd, gcvP, gcvT, gcvH, folD, metF

Subsystem: Folate Metabolism